One subsystem of Lactobacillus crispatus JV-V01 (Tjmoutinho/Lactobacillus), a genome-scale metabolic model of Lactobacillus crispatus: 3 reactions and 5 genes.
The model file names no subsystems; reactions are grouped by the subsystem or pathway that their identifiers have in BiGG, VMH, KEGG or MetaCyc, so a group may be only a fragment of its pathway.

- NAD + 4-Hydroxy-5-phenyltetrahydro-1,3-oxazin-2-one <=> NADH + H+ + 5-Phenyl-1,3-oxazinane-2,4-dione in the cytosol. 4-hydroxy-5-phenyltetrahydro-1,3-oxazin-2-one:NAD+ oxidoreductase (EC 1.1.1.1), encoded by 491076_._4_._peg_._1839 or 491076_._4_._peg_._1840 or 491076_._4_._peg_._1841 or 491076_._4_._peg_._408 or 491076_._4_._peg_._426.
- NADH + H+ + Aldophosphamide <=> NAD + Alcophosphamide in the cytosol. alcophosphamide:NAD+ oxidoreductase (EC 1.1.1.1), encoded by 491076_._4_._peg_._1839 or 491076_._4_._peg_._1840 or 491076_._4_._peg_._1841 or 491076_._4_._peg_._408 or 491076_._4_._peg_._426.
- NAD + 2-Phenyl-1,3-propanediol monocarbamate <=> NADH + H+ + 3-Carbamoyl-2-phenylpropionaldehyde in the cytosol. 2-phenyl-1,3-propanediol monocarbamate:NAD+ oxidoreductase (EC 1.1.1.1), encoded by 491076_._4_._peg_._1839 or 491076_._4_._peg_._1840 or 491076_._4_._peg_._1841 or 491076_._4_._peg_._408 or 491076_._4_._peg_._426.

Subsystem: Drug metabolism - cytochrome P450